One subsystem of iJO1366_curated (dandanvidi/catalytic-rates), a genome-scale metabolic model of Escherichia coli str. K-12 substr. MG1655: 23 reactions and 24 genes.

reaction | equation | compartment | EC | gene rule | PMID
3-deoxy-D-arabino-heptulosonate 7-phosphate synthetase | D-Erythrose 4-phosphate + H2O + Phosphoenolpyruvate → 2-Dehydro-3-deoxy-D-arabino-heptonate 7-phosphate + Phosphate | cytoplasm | 2.5.1.54 | aroF [b2601] or aroG [b0754] or aroH [b1704] | -
3-dehydroquinate synthase | 2-Dehydro-3-deoxy-D-arabino-heptonate 7-phosphate → 3-Dehydroquinate + Phosphate | cytoplasm | 4.2.3.4 | aroB [b3389] | -
3-dehydroquinate dehydratase, irreversible | 3-Dehydroquinate → 3-Dehydroshikimate + H2O | cytoplasm | 4.2.1.10 | aroD [b1693] | -
shikimate dehydrogenase | 3-Dehydroshikimate + H+ + NADPH ⇌ NADP+ + Shikimate | cytoplasm | 1.1.1.25 | ydiB [b1692] or aroE [b3281] | -
shikimate kinase | ATP + Shikimate → ADP + H+ + Shikimate 5-phosphate | cytoplasm | 2.7.1.71 | aroK [b3390] or aroL [b0388] | -
3-phosphoshikimate 1-carboxyvinyltransferase | Phosphoenolpyruvate + Shikimate 5-phosphate ⇌ 5-O-(1-Carboxyvinyl)-3-phosphoshikimate + Phosphate | cytoplasm | 2.5.1.19 | aroA [b0908] | -
chorismate synthase | 5-O-(1-Carboxyvinyl)-3-phosphoshikimate → chorismate + Phosphate | cytoplasm | 4.2.3.5 | aroC [b2329] | -
anthranilate synthase | chorismate + L-Glutamine → Anthranilate + L-Glutamate + H+ + Pyruvate | cytoplasm | 4.1.3.27 | trpD [b1263] and trpE [b1264] | -
acetyl-CoA:anthranilate acetyltransferase | Acetyl-CoA + Anthranilate → N-Acetylanthranilate + CoA | cytoplasm | 2.3.1.118 | nhoA [b1463] | -
anthranilate phosphoribosyltransferase | Anthranilate + 5-Phospho-alpha-D-ribose 1-diphosphate → Diphosphate + N-(5-Phospho-D-ribosyl)anthranilate | cytoplasm | 2.4.2.18 | trpD [b1263] | -
phosphoribosylanthranilate isomerase (irreversible) | N-(5-Phospho-D-ribosyl)anthranilate → 1-(2-Carboxyphenylamino)-1-deoxy-D-ribulose 5-phosphate | cytoplasm | 5.3.1.24 | trpC [b1262] | -
indole-3-glycerol-phosphate synthase | 1-(2-Carboxyphenylamino)-1-deoxy-D-ribulose 5-phosphate + H+ → C'-(3-Indolyl)-glycerol 3-phosphate + CO2 + H2O | cytoplasm | 4.1.1.48 | trpC [b1262] | -
tryptophan synthase (indoleglycerol phosphate) | C'-(3-Indolyl)-glycerol 3-phosphate + L-Serine → Glyceraldehyde 3-phosphate + H2O + L-Tryptophan | cytoplasm | 4.2.1.20 | trpA [b1260] and trpB [b1261] | -
Tryptophanase (L-tryptophan) | H2O + L-Tryptophan ⇌ Indole + Ammonium + Pyruvate | cytoplasm | 4.1.99.1 | tnaA [b3708] | -
tryptophan synthase (indole) | Indole + L-Serine → H2O + L-Tryptophan | cytoplasm | 4.2.1.20 | trpA [b1260] and trpB [b1261] | -
tryptophan synthase (indoleglycerol phosphate) | C'-(3-Indolyl)-glycerol 3-phosphate → Glyceraldehyde 3-phosphate + Indole | cytoplasm | 4.2.1.20 | trpA [b1260] and trpB [b1261] | -
phenylalanine transaminase | 2-Oxoglutarate + L-Phenylalanine ⇌ L-Glutamate + Phenylpyruvate | cytoplasm | 2.6.1.58 | tyrB [b4054] or aspC [b0928] or ilvE [b3770] | -
tyrosine transaminase | 2-Oxoglutarate + L-Tyrosine ⇌ 3-(4-Hydroxyphenyl)pyruvate + L-Glutamate | cytoplasm | 2.6.1.5 | tyrB [b4054] or aspC [b0928] | -
chorismate mutase | chorismate → Prephenate | cytoplasm | 5.4.99.5 | pheA [b2599] or tyrA [b2600] | -
prephenate dehydrogenase | NAD+ + Prephenate → 3-(4-Hydroxyphenyl)pyruvate + CO2 + NADH | cytoplasm | 1.3.1.12 | tyrA [b2600] | -
prephenate dehydratase | H+ + Prephenate → CO2 + H2O + Phenylpyruvate | cytoplasm | 4.2.1.51 | pheA [b2599] | -
Quinate dehydrogenase | NAD+ + Quinate ⇌ 3-Dehydroquinate + 2 H+ + NADH | cytoplasm | 1.1.1.282 | ydiB [b1692] | -
phospho-L-tyrosine phosphatase (periplasmic) | H2O + Phosphotyrosine → Phosphate + L-Tyrosine | periplasm | - | aphA [b4055] | -

Genes: nhoA, trpD, trpE, pheA, tyrA, aroC, aroF, aroG, aroH, aroB, aroD, trpC, tyrB, aspC, ilvE, aroA, ydiB, aroE, aroK, aroL, tnaA, trpA, trpB, aphA

Subsystem: Tyrosine, Tryptophan, and Phenylalanine Metabolism